One subsystem of AGORA2 Escherichia coli KTE24, a genome-scale metabolic model of Escherichia coli KTE24, version 2.01: 8 reactions and 16 genes.

1. Aminobutyraldehyde Dehydrogenase, EC 1.2.1.-, 1.2.1.19, 1.2.1.3
   4-Aminobutanal + H2O + NAD+ → 4-Aminobutanoate + 2 H+ + NADH  (cytosol)
   Genes: (WP_000153502.1 or WP_000183976.1 or WP_016234332.1) or (WEG_RS02510 or WP_016234758.1 or WP_000799956.1) or WEG_RS18015

2. 4-Aminobutyraldehyde:nad[c]+ oxidoreductase, EC 1.2.1.3
   4-Aminobutanal + H2O + NADP+ ⇌ 4-Aminobutanoate + 2 H+ + NADPH  (cytosol)
   Genes: WP_016234332.1 or WP_000183976.1 or WP_000153502.1

3. Aspartate 1-Decarboxylase, EC 4.1.1.11, 4.1.1.15
   L-aspartate + H+ → beta-alanine + CO2  (cytosol)
   Genes: 1169343.3.427.peg

4. beta-Alanyl-N(pai)-methyl-L-histidine hydrolase
   Anserine + H2O ⇌ 3-Methylhistidine + beta-alanine  (cytosol)
   Genes: WP_016235075.1

5. N-(D-1-carboxyethyl)-beta-alanine:NAD+ oxidoreductase(beta-alanine-forming)
   beta-Alanopine + H2O + NAD+ ⇌ beta-alanine + H+ + NADH + Pyruvate  (cytosol)
   Genes: WP_000624375.1 or WEG_RS23320

6. N-Acetyl-beta-alanine amidohydrolase
   H2O + N-Acetyl-beta-alanine ⇌ Acetate + beta-alanine  (cytosol)
   Genes: WP_000271154.1 or WP_001361208.1 or WEG_RS12890

7. beta-Alanyl-CoA cmmonia-lyase
   beta-Alanyl-CoA ⇌ H+ + Ammonium + acryloyl-CoA(4-)  (cytosol)
   Genes: WEG_RS21810 or WP_001230103.1

8. Beta-Aminopropion Aldehyde:NAD+ Oxidoreductase
   beta-Aminopropion aldehyde + H2O + NAD+ → beta-alanine + 2 H+ + NADH  (cytosol)
   Genes: (WP_016234332.1 or WP_000183976.1 or WP_000153502.1) or WEG_RS18015

Genes: WP_000153502.1, WP_000183976.1, WP_016234332.1, WEG_RS02510, WP_016234758.1, WP_000799956.1, WEG_RS18015, 1169343.3.427.peg, WEG_RS21810, WP_001230103.1, WP_016235075.1, WP_000624375.1, WEG_RS23320, WP_000271154.1, WP_001361208.1, WEG_RS12890

Subsystem: Beta-alanine metabolism